Fischerella-sp-NIES-3754 (paromita98/RECONSTRUCTION-OF-GENOME-SCALE-METABOLIC-MODEL): TCA cycle VI (Helicobacter)
Organism: an organism or community that the file does not name
26 reactions and 5 genes.

1. (S)-Malate:oxygen oxidoreductase, EC 1.1.5.4, 1.1.3.3
   O2 + L-Malate => H2O2 + Oxaloacetate  (cytosol)

2. acetyl-CoA:oxaloacetate C-acetyltransferase (thioester-hydrolysing), EC 2.3.3.3, 2.3.3.16, 2.3.3.1, 4.1.3.7
   H2O + Acetyl-CoA + Oxaloacetate => H+ + CoA + Citrate  (cytosol)
   Genes: NZ_AP017305_1_3437425_3436340

3. citrate hydroxymutase, EC 4.2.1.3, 4.2.1.4
   Citrate <=> Isocitrate  (cytosol)
   Genes: NZ_AP017305_1_3653534_3656254

4. Isocitrate:NADP+ oxidoreductase (decarboxylating), EC 1.1.1.42
   NADP + Isocitrate => CO2 + 2-Oxoglutarate + NADPH  (cytosol)
   Genes: NZ_AP017305_1_4378987_4380390

5. Isocitrate:NADP+ oxidoreductase (decarboxylating), EC 1.1.1.42
   NADP + Isocitrate <=> H+ + NADPH + Oxalosuccinate  (cytosol)
   Genes: NZ_AP017305_1_4378987_4380390

6. oxalosuccinate carboxy-lyase (2-oxoglutarate-forming), EC 1.1.1.42
   H+ + Oxalosuccinate => CO2 + 2-Oxoglutarate  (cytosol)
   Genes: NZ_AP017305_1_4378987_4380390

7. Isocitrate:NADP+ oxidoreductase, EC 1.1.1.42
   NADP + D-threo-Isocitric acid <=> H+ + NADPH + Oxalosuccinate  (cytosol)
   Genes: NZ_AP017305_1_4378987_4380390

8. Isocitrate:NADP+ oxidoreductase, EC 1.1.1.42
   NADP + D-erythro-Isocitric acid <=> H+ + NADPH + Oxalosuccinate  (cytosol)
   Genes: NZ_AP017305_1_4378987_4380390

9. isocitrate hydro-lyase (cis-aconitate-forming), EC 4.2.1.3, 4.2.1.4
   Isocitrate <=> H2O + cis-Aconitate  (cytosol)
   Genes: NZ_AP017305_1_3653534_3656254

10. citrate hydro-lyase (cis-aconitate-forming), EC 4.2.1.3, 4.2.1.4
   Citrate <=> H2O + cis-Aconitate  (cytosol)
   Genes: NZ_AP017305_1_3653534_3656254

11. isocitrate hydro-lyase (cis-aconitate-forming), EC 4.2.1.3, 4.2.1.4
   D-threo-Isocitric acid <=> H2O + cis-Aconitate  (cytosol)
   Genes: NZ_AP017305_1_3653534_3656254

12. isocitrate hydro-lyase (cis-aconitate-forming), EC 4.2.1.3, 4.2.1.4
   D-erythro-Isocitric acid <=> H2O + cis-Aconitate  (cytosol)
   Genes: NZ_AP017305_1_3653534_3656254

13. citrate hydroxymutase, EC 4.2.1.3, 4.2.1.4
   Citrate <=> D-threo-Isocitric acid  (cytosol)
   Genes: NZ_AP017305_1_3653534_3656254

14. Isocitrate:NADP+ oxidoreductase (decarboxylating), EC 1.1.1.42
   NADP + D-threo-Isocitric acid => CO2 + 2-Oxoglutarate + NADPH  (cytosol)
   Genes: NZ_AP017305_1_4378987_4380390

15. citrate hydroxymutase, EC 4.2.1.3, 4.2.1.4
   Citrate <=> D-erythro-Isocitric acid  (cytosol)
   Genes: NZ_AP017305_1_3653534_3656254

16. Isocitrate:NADP+ oxidoreductase (decarboxylating), EC 1.1.1.42
   NADP + D-erythro-Isocitric acid => CO2 + 2-Oxoglutarate + NADPH  (cytosol)
   Genes: NZ_AP017305_1_4378987_4380390

17. (S)-malate hydro-lyase (fumarate-forming), EC 4.2.1.2
   L-Malate <=> H2O + Fumarate  (cytosol)
   Genes: NZ_AP017305_1_2090462_2089098

18. fumarate reductase, EC 1.3.5.1
   Fumarate + Menaquinol 8 => Succinate + Menaquinone 8  (cytosol)

19. fumarate reductase complex (i.e. FRD, involved in anaerobic respiration, repressed in aerobic respiration), EC 1.3.5.1
   Succinate + Ubiquinone-8 => Fumarate + Ubiquinol-8  (cytosol)
   Genes: NZ_AP017305_1_199129_200775

20. fumarate reductase, EC 1.3.5.1
   Fumarate + 2-Demethylmenaquinol 8 => Succinate + 2-Demethylmenaquinone 8  (cytosol)

21. Succinic dehydrogenase, EC 1.3.5.1
   Succinate + Ubiquinone-6 => Fumarate + Ubiquinol-6  (cytosol)
   Genes: NZ_AP017305_1_199129_200775

22. succinate dehydrogenase (menaquinol 7:0 proton), EC 1.3.5.1
   Fumarate [cytosol] + mql7 [extracellular space] <=> Succinate [cytosol] + Menaquinone 7 [extracellular space]

23. succinate dehydrogenase (methylmenaquinol 7: 0proton), EC 1.3.5.1
   Fumarate [cytosol] + methymenaquinol 7 [extracellular space] => Succinate [cytosol] + methylmenaquinone 7 [extracellular space]

24. Malate dehydrogenase (menaquinone 8 as acceptor), EC 1.1.5.4, 1.1.3.3
   L-Malate + Menaquinone 8 => Oxaloacetate + Menaquinol 8  (cytosol)

25. FAD-dependent malate dehydrogenase, EC 1.1.5.4, 1.1.3.3
   L-Malate + Ubiquinone-8 => Oxaloacetate + Ubiquinol-8  (cytosol)

26. MDH4, EC 1.1.5.4, 1.1.3.3
   L-Malate + Menaquinone6 => Oxaloacetate + Menaquinol6  (cytosol)